Fatty acid synthesis in Streptococcus agalactiae GB00226
Subsystem of AGORA2 Streptococcus agalactiae GB00226, a genome-scale metabolic model of Streptococcus agalactiae GB00226, version 2.01. It holds 120 reactions and 9 genes.

reaction | equation | compartment | EC | gene rule | PMID
3OAS10M11: 10-methyl-undecanoyl-ACPmalonyl-[acyl-carrier-protein] C-acyltransferase (decarboxylating) | 10-methyl-undecanoyl-ACP + H+ + Malonyl-[acyl-carrier protein] => 12-methyl-3-oxo-tridecanoyl-ACP + acyl carrier protein + CO2 | cytosol | 2.3.1.41 | (SAG0318_RS116875 or SAG0318_RS120810) and SAG0318_RS120785 | -
3OAR12M13: 12-methyl-3-oxo-tridecanoyl-ACPNADP+ oxidoreductase | 12-methyl-3-oxo-tridecanoyl-ACP + H+ + NADPH <=> 12-methyl-3-hydroxy-tridecanoyl-ACP + NADP+ | cytosol | 1.1.1.100 | SAG0318_RS120805 or SAG0318_RS116910 | -
3OAS12M13: 12-methyl-tridecanoyl-ACPmalonyl-[acyl-carrier-protein] C-acyltransferase (decarboxylating) | 12-methyl-tridecanoyl-ACP + H+ + Malonyl-[acyl-carrier protein] => 14-methyl-3-oxo-pentadecanoyl-ACP + acyl carrier protein + CO2 | cytosol | 2.3.1.41 | (SAG0318_RS120810 or SAG0318_RS116875) and SAG0318_RS120785 | -
3OAR14M15: 14-methyl-3-oxo-pentadecanoyl-ACPNADP+ oxidoreductase | 14-methyl-3-oxo-pentadecanoyl-ACP + H+ + NADPH <=> 14-methyl-3-hydroxy-pentadecanoyl-ACP + NADP+ | cytosol | 1.1.1.100 | SAG0318_RS120805 or SAG0318_RS116910 | -
3OAS2M3: 2-methylpropionyl-ACPmalonyl-[acyl-carrier-protein] C-acyltransferase (decarboxylating) | 2-methylpropionyl-ACP,isobutyryl-ACP + H+ + Malonyl-[acyl-carrier protein] => 4-methyl-3-oxo-pentanoyl-ACP + acyl carrier protein + CO2 | cytosol | 2.3.1.41 | SAG0318_RS120785 and (SAG0318_RS116875 or SAG0318_RS120810) | -
3OAR4M5: 4-methyl-3-oxo-pentanoyl-ACPNADP+ oxidoreductase | 4-methyl-3-oxo-pentanoyl-ACP + H+ + NADPH <=> 4-methyl-3-hydroxy-pentanoyl-ACP + NADP+ | cytosol | 1.1.1.100 | SAG0318_RS120805 or SAG0318_RS116910 | -
3OAS3M4: 3-methylbutanoyl-ACPmalonyl-[acyl-carrier-protein] C-acyltransferase (decarboxylating) | 3-methylbutanoyl-ACP,isovaleryl-ACP + H+ + Malonyl-[acyl-carrier protein] => 5-methyl-3-oxo-hexanoyl-ACP + acyl carrier protein + CO2 | cytosol | 2.3.1.41 | SAG0318_RS120785 and (SAG0318_RS120810 or SAG0318_RS116875) | -
3OAR5M6: 5-methyl-3-oxo-hexanoyl-ACPNADP+ oxidoreductase | 5-methyl-3-oxo-hexanoyl-ACP + H+ + NADPH <=> 5-methyl-3-hydroxy-hexanoyl-ACP + NADP+ | cytosol | 1.1.1.100 | SAG0318_RS120805 or SAG0318_RS116910 | -
3HAD5M6: 5-methyl-3-hydroxy-hexanoyl-ACP hydro-lyase | 5-methyl-3-hydroxy-hexanoyl-ACP => 5-methyl-trans-hex-2-enoyl-ACP + H2O | cytosol | 4.2.1.59 | - | -
EAR5M6: 5mthex2eACP[c][e]:nad[c]P+ oxidoreductase (A-specific) | 5-methyl-trans-hex-2-enoyl-ACP + H+ + NADPH => 5-methyl-hexanoyl-ACP + NADP+ | cytosol | 1.3.1.10 | - | -
3OAS5M6: 5-methyl-hexanoyl-ACPmalonyl-[acyl-carrier-protein] C-acyltransferase (decarboxylating) | 5-methyl-hexanoyl-ACP + H+ + Malonyl-[acyl-carrier protein] => 7-methyl-3-oxo-octanoyl-ACP + acyl carrier protein + CO2 | cytosol | 2.3.1.41 | (SAG0318_RS120810 or SAG0318_RS116875) and SAG0318_RS120785 | -
3OAR7M8: 7-methyl-3-oxo-octanoyl-ACPNADP+ oxidoreductase | 7-methyl-3-oxo-octanoyl-ACP + H+ + NADPH <=> 7-methyl-3-hydroxy-octanoyl-ACP + NADP+ | cytosol | 1.1.1.100 | SAG0318_RS116910 or SAG0318_RS120805 | -
3HAD7M8: 7-methyl-3-hydroxy-octanoyl-ACP hydro-lyase | 7-methyl-3-hydroxy-octanoyl-ACP => 7-methyl-trans-oct-2-enoyl-ACP + H2O | cytosol | 4.2.1.59 | - | -
EAR7M8: 7mtoct2eACP[c][e]:nad[c]P+ oxidoreductase (A-specific) | 7-methyl-trans-oct-2-enoyl-ACP + H+ + NADPH => 7-methyl-octanoyl-ACP + NADP+ | cytosol | 1.3.1.10 | - | -
3OAS7M8: 7-methyl-octanoyl-ACPmalonyl-[acyl-carrier-protein] C-acyltransferase (decarboxylating) | 7-methyl-octanoyl-ACP + H+ + Malonyl-[acyl-carrier protein] => 9-methyl-3-oxo-decanoyl-ACP + acyl carrier protein + CO2 | cytosol | 2.3.1.41 | (SAG0318_RS120810 or SAG0318_RS116875) and SAG0318_RS120785 | -
3OAR9M10: 9-methyl-3-oxo-decanoyl-ACPNADP+ oxidoreductase | 9-methyl-3-oxo-decanoyl-ACP + H+ + NADPH <=> 9-methyl-3-hydroxy-decanoyl-ACP + NADP+ | cytosol | 1.1.1.100 | SAG0318_RS116910 or SAG0318_RS120805 | -
3HAD9M10: 9-methyl-3-hydroxy-decanoyl-ACP hydro-lyase | 9-methyl-3-hydroxy-decanoyl-ACP => 9-methyl-trans-dec-2-enoyl-ACP + H2O | cytosol | 4.2.1.59 | - | -
EAR9M10x: 9-methyl-trans-dec-2-enoyl-ACPNAD+ oxidoreductase (A-specific) | 9-methyl-trans-dec-2-enoyl-ACP + H+ + NADH => 9-methyl-decanoyl-ACP + NAD+ | cytosol | 1.3.1.9 | - | -
3OAS9M10: 9-methyl-decanoyl-ACPmalonyl-[acyl-carrier-protein] C-acyltransferase (decarboxylating) | 9-methyl-decanoyl-ACP + H+ + Malonyl-[acyl-carrier protein] => 11-methyl-3-oxo-dodecanoyl-ACP + acyl carrier protein + CO2 | cytosol | 2.3.1.41 | (SAG0318_RS116875 or SAG0318_RS120810) and SAG0318_RS120785 | -
3OAR11M12: 11-methyl-3-oxo-dodecanoyl-ACPNADP+ oxidoreductase | 11-methyl-3-oxo-dodecanoyl-ACP + H+ + NADPH <=> 11-methyl-3-hydroxy-dodecanoyl-ACP + NADP+ | cytosol | 1.1.1.100 | SAG0318_RS120805 or SAG0318_RS116910 | -
3HAD11M12: 11-methyl-3-hydroxy-dodecanoyl-ACP hydro-lyase | 11-methyl-3-hydroxy-dodecanoyl-ACP => 11-methyl-trans-dodec-2-enoyl-ACP + H2O | cytosol | 4.2.1.59 | - | -
EAR11M12x: 11-methyl-trans-dodec-2-enoyl-ACPNAD+ oxidoreductase (A-specific) | 11-methyl-trans-dodec-2-enoyl-ACP + H+ + NADH => 11-methyl-dodecanoyl-ACP + NAD+ | cytosol | 1.3.1.9 | - | -
3OAS11M12: 11-methyl-dodecanoyl-ACPmalonyl-[acyl-carrier-protein] C-acyltransferase (decarboxylating) | 11-methyl-dodecanoyl-ACP + H+ + Malonyl-[acyl-carrier protein] => 13-methyl-3-oxo-tetra-decanoyl-ACP + acyl carrier protein + CO2 | cytosol | 2.3.1.41 | (SAG0318_RS116875 or SAG0318_RS120810) and SAG0318_RS120785 | -
3OAR13M14: 13-methyl-3-oxo-tetra-decanoyl-ACPNADP+ oxidoreductase | 13-methyl-3-oxo-tetra-decanoyl-ACP + H+ + NADPH <=> 13-methyl-3-hydroxy-tetra-decanoyl-ACP + NADP+ | cytosol | 1.1.1.100 | SAG0318_RS116910 or SAG0318_RS120805 | -
3HAD13M14: 13-methyl-3-hydroxy-tetra-decanoyl-ACP hydro-lyase | 13-methyl-3-hydroxy-tetra-decanoyl-ACP => 13-methyl-trans-tetra-dec-2-enoyl-ACP + H2O | cytosol | 4.2.1.59 | - | -
EAR13M14x: 13-methyl-trans-tetra-dec-2-enoyl-ACPNAD+ oxidoreductase (A-specific) | 13-methyl-trans-tetra-dec-2-enoyl-ACP + H+ + NADH => 13-methyl-tetra-decanoyl-ACP + NAD+ | cytosol | 1.3.1.9 | - | -
3OAS13M14: 13-methyl-tetra-decanoyl-ACPmalonyl-[acyl-carrier-protein] C-acyltransferase (decarboxylating) | 13-methyl-tetra-decanoyl-ACP + H+ + Malonyl-[acyl-carrier protein] => 15-methyl-3-oxo-hexa-decanoyl-ACP + acyl carrier protein + CO2 | cytosol | 2.3.1.41 | (SAG0318_RS120810 or SAG0318_RS116875) and SAG0318_RS120785 | -
3OAR15M16: 15-methyl-3-oxo-hexa-decanoyl-ACPNADP+ oxidoreductase | 15-methyl-3-oxo-hexa-decanoyl-ACP + H+ + NADPH <=> 15-methyl-3-hydroxy-hexa-decanoyl-ACP + NADP+ | cytosol | 1.1.1.100 | SAG0318_RS120805 or SAG0318_RS116910 | -
3HAD15M16: 15-methyl-3-hydroxy-hexa-decanoyl-ACP hydro-lyase | 15-methyl-3-hydroxy-hexa-decanoyl-ACP => 15-methyl-trans-hexa-dec-2-enoyl-ACP + H2O | cytosol | 4.2.1.59 | - | -
EAR15M16: 15mtpalm2eACP[c][e]:nad[c]P+ oxidoreductase (A-specific) | 15-methyl-trans-hexa-dec-2-enoyl-ACP + H+ + NADPH => 15-methyl-hexa-decanoyl-ACP + NADP+ | cytosol | 1.3.1.10 | - | -
3OAS4M3O6: 4-methyl-3-oxo-hexanoyl-ACPmalonyl-[acyl-carrier-protein] C-acyltransferase (decarboxylating) | 2-methylbutanoyl-ACP,2-methylbutyryl-ACP + H+ + Malonyl-[acyl-carrier protein] => 4-methyl-3-oxo-hexanoyl-ACP + acyl carrier protein + CO2 | cytosol | 2.3.1.41 | (SAG0318_RS116875 or SAG0318_RS120810) and SAG0318_RS120785 | -
3OAR4M6: 4-methyl-3-oxo-hexanoyl-ACPNADP+ oxidoreductase | 4-methyl-3-oxo-hexanoyl-ACP + H+ + NADPH <=> 4-methyl-3-hydroxy-hexanoyl-ACP + NADP+ | cytosol | 1.1.1.100 | SAG0318_RS116910 or SAG0318_RS120805 | -
3HAD4M6: 4-methyl-3-hydroxy-hexanoyl-ACP hydro-lyase | 4-methyl-3-hydroxy-hexanoyl-ACP => 4-methyl-trans-hex-2-enoyl-ACP + H2O | cytosol | 4.2.1.59 | - | -
EAR4M6: 4mthex2eACP[c][e]:nad[c]P+ oxidoreductase (A-specific) | 4-methyl-trans-hex-2-enoyl-ACP + H+ + NADPH => 4-methyl-hexanoyl-ACP + NADP+ | cytosol | 1.3.1.10 | - | -
3OAS4M6: 4-methyl-hexanoyl-ACPmalonyl-[acyl-carrier-protein] C-acyltransferase (decarboxylating) | 4-methyl-hexanoyl-ACP + H+ + Malonyl-[acyl-carrier protein] => 6-methyl-3-oxo-octanoyl-ACP + acyl carrier protein + CO2 | cytosol | 2.3.1.41 | (SAG0318_RS116875 or SAG0318_RS120810) and SAG0318_RS120785 | -
3OAR6M8: 6-methyl-3-oxo-octanoyl-ACPNADP+ oxidoreductase | 6-methyl-3-oxo-octanoyl-ACP + H+ + NADPH <=> 6-methyl-3-hydroxy-octanoyl-ACP + NADP+ | cytosol | 1.1.1.100 | SAG0318_RS116910 or SAG0318_RS120805 | -
3HAD6M8: 6-methyl-3-hydroxy-octanoyl-ACP hydro-lyase | 6-methyl-3-hydroxy-octanoyl-ACP => 6-methyl-trans-oct-2-enoyl-ACP + H2O | cytosol | 4.2.1.59 | - | -
EAR6M8x: 6-methyl-trans-oct-2-enoyl-ACPNAD+ oxidoreductase (A-specific) | 6-methyl-trans-oct-2-enoyl-ACP + H+ + NADH => 6-methyl-octanoyl-ACP + NAD+ | cytosol | 1.3.1.9 | - | -
3OAS6M8: 6-methyl-octanoyl-ACPmalonyl-[acyl-carrier-protein] C-acyltransferase (decarboxylating) | 6-methyl-octanoyl-ACP + H+ + Malonyl-[acyl-carrier protein] => 8-methyl-3-oxo-decanoyl-ACP + acyl carrier protein + CO2 | cytosol | 2.3.1.41 | SAG0318_RS120785 and (SAG0318_RS120810 or SAG0318_RS116875) | -
3OAR8M10: 8-methyl-3-oxo-decanoyl-ACPNADP+ oxidoreductase | 8-methyl-3-oxo-decanoyl-ACP + H+ + NADPH <=> 8-methyl-3-hydroxy-decanoyl-ACP + NADP+ | cytosol | 1.1.1.100 | SAG0318_RS120805 or SAG0318_RS116910 | -
3HAD8M10: 8-methyl-3-hydroxy-decanoyl-ACP hydro-lyase | 8-methyl-3-hydroxy-decanoyl-ACP => 8-methyl-trans-dec-2-enoyl-ACP + H2O | cytosol | 4.2.1.59 | - | -
EAR8M10x: 8-methyl-trans-dec-2-enoyl-ACPNAD+ oxidoreductase (A-specific) | 8-methyl-trans-dec-2-enoyl-ACP + H+ + NADH => 8-methyl-decanoyl-ACP + NAD+ | cytosol | 1.3.1.9 | - | -
3OAS8M10: 8-methyl-decanoyl-ACPmalonyl-[acyl-carrier-protein] C-acyltransferase (decarboxylating) | 8-methyl-decanoyl-ACP + H+ + Malonyl-[acyl-carrier protein] => 10-methyl-3-oxo-dodecanoyl-ACP + acyl carrier protein + CO2 | cytosol | 2.3.1.41 | (SAG0318_RS116875 or SAG0318_RS120810) and SAG0318_RS120785 | -
3OAR10M12: 10-methyl-3-oxo-dodecanoyl-ACPNADP+ oxidoreductase | 10-methyl-3-oxo-dodecanoyl-ACP + H+ + NADPH <=> 10-methyl-3-hydroxy-dodecanoyl-ACP + NADP+ | cytosol | 1.1.1.100 | SAG0318_RS116910 or SAG0318_RS120805 | -
3HAD10M12: 10-methyl-3-hydroxy-dodecanoyl-ACP hydro-lyase | 10-methyl-3-hydroxy-dodecanoyl-ACP => 10-methyl-trans-dodec-2-enoyl-ACP + H2O | cytosol | 4.2.1.59 | - | -
EAR10M12: 10mtddec2eACP[c][e]:nad[c]P+ oxidoreductase (A-specific) | 10-methyl-trans-dodec-2-enoyl-ACP + H+ + NADPH => 10-methyl-dodecanoyl-ACP + NADP+ | cytosol | 1.3.1.10 | - | -
3OAS10M12: 10-methyl-dodecanoyl-ACPmalonyl-[acyl-carrier-protein] C-acyltransferase (decarboxylating) | 10-methyl-dodecanoyl-ACP + H+ + Malonyl-[acyl-carrier protein] => 12-methyl-3-oxo-tetra-decanoyl-ACP + acyl carrier protein + CO2 | cytosol | 2.3.1.41 | (SAG0318_RS120810 or SAG0318_RS116875) and SAG0318_RS120785 | -
3OAR12M14: 12-methyl-3-oxo-tetra-decanoyl-ACPNADP+ oxidoreductase | 12-methyl-3-oxo-tetra-decanoyl-ACP + H+ + NADPH <=> 12-methyl-3-hydroxy-tetra-decanoyl-ACP + NADP+ | cytosol | 1.1.1.100 | SAG0318_RS120805 or SAG0318_RS116910 | -
3HAD12M14: 12-methyl-3-hydroxy-tetra-decanoyl-ACP hydro-lyase | 12-methyl-3-hydroxy-tetra-decanoyl-ACP => 12-methyl-trans-tetra-dec-2-enoyl-ACP + H2O | cytosol | 4.2.1.59 | - | -
EAR12M14x: 12-methyl-trans-tetra-dec-2-enoyl-ACPNAD+ oxidoreductase (A-specific) | 12-methyl-trans-tetra-dec-2-enoyl-ACP + H+ + NADH => 12-methyl-tetra-decanoyl-ACP + NAD+ | cytosol | 1.3.1.9 | - | -
3OAS12M14: 12-methyl-tetra-decanoyl-ACPmalonyl-[acyl-carrier-protein] C-acyltransferase (decarboxylating) | 12-methyl-tetra-decanoyl-ACP + H+ + Malonyl-[acyl-carrier protein] => 14-methyl-3-oxo-hexa-decanoyl-ACP + acyl carrier protein + CO2 | cytosol | 2.3.1.41 | (SAG0318_RS116875 or SAG0318_RS120810) and SAG0318_RS120785 | -
3OAR14M16: 14-methyl-3-oxo-hexa-decanoyl-ACPNADP+ oxidoreductase | 14-methyl-3-oxo-hexa-decanoyl-ACP + H+ + NADPH <=> 14-methyl-3-hydroxy-hexa-decanoyl-ACP + NADP+ | cytosol | 1.1.1.100 | SAG0318_RS116910 or SAG0318_RS120805 | -
3HAD14M16: 14-methyl-3-hydroxy-hexa-decanoyl-ACP hydro-lyase | 14-methyl-3-hydroxy-hexa-decanoyl-ACP => 14-methyl-trans-hexa-dec-2-enoyl-ACP + H2O | cytosol | 4.2.1.59 | - | -
EAR14M16: 14mtpalm2eACP[c][e]:nad[c]P+ oxidoreductase (A-specific) | 14-methyl-trans-hexa-dec-2-enoyl-ACP + H+ + NADPH => 14-methyl-hexa-decanoyl-ACP + NADP+ | cytosol | 1.3.1.10 | - | -
3OAS4M5: 4-methyl-pentanoyl-ACPmalonyl-[acyl-carrier-protein] C-acyltransferase (decarboxylating) | 4-methyl-pentanoyl-ACP + H+ + Malonyl-[acyl-carrier protein] => 6-methyl-3-oxo-heptanoyl-ACP + acyl carrier protein + CO2 | cytosol | 2.3.1.41 | (SAG0318_RS120810 or SAG0318_RS116875) and SAG0318_RS120785 | -
3OAR6M7: 6-methyl-3-oxo-heptanoyl-ACPNADP+ oxidoreductase | 6-methyl-3-oxo-heptanoyl-ACP + H+ + NADPH <=> 6-methyl-3-hydroxy-heptanoyl-ACP + NADP+ | cytosol | 1.1.1.100 | SAG0318_RS116910 or SAG0318_RS120805 | -
3OAS6M7: 6-methyl-heptanoyl-ACPmalonyl-[acyl-carrier-protein] C-acyltransferase (decarboxylating) | 6-methyl-heptanoyl-ACP + H+ + Malonyl-[acyl-carrier protein] => 8-methyl-3-oxo-nonanoyl-ACP + acyl carrier protein + CO2 | cytosol | 2.3.1.41 | (SAG0318_RS120810 or SAG0318_RS116875) and SAG0318_RS120785 | -
3OAR8M9: 8-methyl-3-oxo-nonanoyl-ACPNADP+ oxidoreductase | 8-methyl-3-oxo-nonanoyl-ACP + H+ + NADPH <=> 8-methyl-3-hydroxy-nonanoyl-ACP + NADP+ | cytosol | 1.1.1.100 | SAG0318_RS120805 or SAG0318_RS116910 | -
3OAS8M9: 8-methyl-nonanoyl-ACPmalonyl-[acyl-carrier-protein] C-acyltransferase (decarboxylating) | 8-methyl-nonanoyl-ACP + H+ + Malonyl-[acyl-carrier protein] => 10-methyl-3-oxo-undecanoyl-ACP + acyl carrier protein + CO2 | cytosol | 2.3.1.41 | (SAG0318_RS116875 or SAG0318_RS120810) and SAG0318_RS120785 | -
3OAR10M11: 10-methyl-3-oxo-undecanoyl-ACPNADP+ oxidoreductase | 10-methyl-3-oxo-undecanoyl-ACP + H+ + NADPH <=> 10-methyl-3-hydroxy-undecanoyl-ACP + NADP+ | cytosol | 1.1.1.100 | SAG0318_RS116910 or SAG0318_RS120805 | -
ECOAH12: 3-hydroxyacyl-CoA dehydratase (3-hydroxyisobutyryl-CoA) | 2-Methylprop-2-enoyl-CoA + H2O => (S)-3-Hydroxyisobutyryl-CoA | cytosol | 4.2.1.17 | WP_000667365.1 | -
ECOAH9: 2-Methylprop-2-enoyl-CoA (2-Methylbut-2-enoyl-CoA) | 2-methylcrotonoyl-CoA(4-) + H2O <=> (2S,3S)-3-hydroxy-2-methylbutanoyl-CoA(4-) | cytosol | 4.2.1.17 | WP_000667365.1 | -
HACD9: 3-hydroxyacyl-CoA dehydrogenase (2-Methylacetoacetyl-CoA) | (2S,3S)-3-hydroxy-2-methylbutanoyl-CoA(4-) + NAD+ <=> 2-methylacetoacetyl-CoA(4-) + H+ + NADH | cytosol | 1.1.1.35 | (SAG0318_RS114240 and unknown gene) or SAG0318_RS114240 | -
FACOAL140i: Fatty-Acid- Coenzyme A Ligase (Tetradecanoate) | ATP + CoA + tetradecanoate (n-C14:0) => AMP + Diphosphate + Tetradecanoyl-CoA (n-C14:0CoA) | cytosol | 6.2.1.3 | QOR44_RS02590 or SAG0318_RS112705 | -
FACOAL160i: C160 Fatty Acid Activation | ATP + CoA + Hexadecanoate (n-C16:0) => AMP + Palmitoyl-CoA (n-C16:0CoA) + Diphosphate | cytosol | 6.2.1.3 | SAG0318_RS112705 or QOR44_RS02590 | -
FACOAL161: Fatty-Acid- Coenzyme A Ligase (Hexadecenoate) | ATP + CoA + Hexadecenoate (n-C16:1) <=> AMP + Hexadecenoyl-CoA (n-C16:1CoA) + Diphosphate | cytosol | - | QOR44_RS02590 or SAG0318_RS112705 | -
FACOAL180i: C180 Fatty Acid Activation | ATP + CoA + octadecanoate (n-C18:0) => AMP + Diphosphate + Stearoyl-CoA (n-C18:0CoA) | cytosol | 6.2.1.3 | SAG0318_RS112705 or QOR44_RS02590 | -
FACOAL181i: C181 Fatty Acid Activation | ATP + CoA + octadecenoate (n-C18:1) => AMP + Octadecenoyl-CoA (n-C18:1CoA) + Diphosphate | cytosol | 6.2.1.3 | QOR44_RS02590 or SAG0318_RS112705 | -
FACOALAI15: fatty-acid--CoA ligase (ANTEISO15) | ATP + CoA + Fatty acid (Anteiso-C15:0) <=> fa4coa,Anteiso-C15:0 CoA Anteisopentadecanoyl-CoA + AMP + Diphosphate | cytosol | 6.2.1.3 | SAG0318_RS112705 or QOR44_RS02590 | -
FACOALAI17: fatty-acid--CoA ligase (ANTEISO17) | ATP + CoA + Fatty acid (Anteiso-C17:0) <=> fa12coa,Anteiso-C17:0 CoA Anteisoheptadecanoyl-CoA + AMP + Diphosphate | cytosol | 6.2.1.3 | SAG0318_RS112705 or QOR44_RS02590 | -
FACOALI14: fatty-acid--CoA ligase (ISO14) | ATP + CoA + Fatty acid (Iso-C14:0) <=> AMP + fa1coa,Iso-C14:0 CoA Isotetradecanoyl-CoA + Diphosphate | cytosol | 6.2.1.3 | SAG0318_RS112705 or QOR44_RS02590 | -
FACOALI15: fatty-acid--CoA ligase (ISO15) | ATP + CoA + Fatty acid (Iso-C15:0) <=> AMP + fa3coa,Iso-C15:0 CoA Isopentadecanoyl-CoA + Diphosphate | cytosol | 6.2.1.3 | QOR44_RS02590 or SAG0318_RS112705 | -
FACOALI16: fatty-acid--CoA ligase (ISO16) | ATP + CoA + Fatty acid (iso-C16:0) <=> AMP + fa6coa,Iso-C16:0 CoA Isohexadecanoyl-CoA + Diphosphate | cytosol | 6.2.1.3 | SAG0318_RS112705 or QOR44_RS02590 | -
FACOALI17: fatty-acid--CoA ligase (ISO17) | ATP + CoA + Fatty acid (Iso-C17:0) <=> AMP + fa11coa, Iso-C17:0 CoA Isoheptadecanoyl-CoA + Diphosphate | cytosol | 6.2.1.3 | QOR44_RS02590 or SAG0318_RS112705 | -
HACD1: 3-hydroxyacyl-CoA dehydrogenase (acetoacetyl-CoA) | Acetoacetyl-CoA + H+ + NADH <=> (S)-3-hydroxybutanoyl-CoA(4-) + NAD+ | cytosol | 1.1.1.35 | (SAG0318_RS114240 and unknown gene) or SAG0318_RS114240 | -
ECOAH1: 3-hydroxyacyl-CoA dehydratase (3-hydroxybutanoyl-CoA) | (S)-3-hydroxybutanoyl-CoA(4-) <=> crotonoyl-CoA(4-) + H2O | cytosol | 4.2.1.17 | WP_000667365.1 | -
HACD2: 3-hydroxyacyl-CoA dehydrogenase (3-oxohexanoyl-CoA) | 3-Oxohexanoyl-CoA + H+ + NADH <=> (S)-3-Hydroxyhexanoyl-CoA + NAD+ | cytosol | 1.1.1.35 | (SAG0318_RS114240 and unknown gene) or SAG0318_RS114240 | -
HACD3: 3-hydroxyacyl-CoA dehydrogenase (3-oxooctanoyl-CoA) | 3-Oxooctanoyl-CoA + H+ + NADH <=> (S)-3-Hydroxyoctanoyl-CoA + NAD+ | cytosol | 1.1.1.35 | (unknown gene and SAG0318_RS114240) or SAG0318_RS114240 | -
ECOAH3: 3-hydroxyacyl-CoA dehydratase (3-hydroxyoctanoyl-CoA) | (S)-3-Hydroxyoctanoyl-CoA <=> H2O + trans-Oct-2-enoyl-CoA | cytosol | 4.2.1.17 | WP_000667365.1 | -
HACD4: 3-hydroxyacyl-CoA dehydrogenase (3-oxodecanoyl-CoA) | 3-Oxodecanoyl-CoA + H+ + NADH <=> (S)-3-Hydroxydecanoyl-CoA + NAD+ | cytosol | 1.1.1.35 | (SAG0318_RS114240 and unknown gene) or SAG0318_RS114240 | -
ECOAH4: 3-hydroxyacyl-CoA dehydratase (3-hydroxydecanoyl-CoA) | (S)-3-Hydroxydecanoyl-CoA <=> trans-Dec-2-enoyl-CoA + H2O | cytosol | 4.2.1.17 | WP_000667365.1 | -
HACD5: 3-hydroxyacyl-CoA dehydrogenase (3-oxododecanoyl-CoA) | 3-Oxododecanoyl-CoA + H+ + NADH <=> (S)-3-Hydroxydodecanoyl-CoA + NAD+ | cytosol | 1.1.1.35 | (unknown gene and SAG0318_RS114240) or SAG0318_RS114240 | -
ECOAH5: 3-hydroxyacyl-CoA dehydratase (3-hydroxydodecanoyl-CoA) | (S)-3-Hydroxydodecanoyl-CoA <=> trans-Dodec-2-enoyl-CoA + H2O | cytosol | 4.2.1.17 | WP_000667365.1 | -
HACD6: 3-hydroxyacyl-CoA dehydrogenase (3-oxotetradecanoyl-CoA) | 3-Oxotetradecanoyl-CoA + H+ + NADH <=> (S)-3-Hydroxytetradecanoyl-CoA + NAD+ | cytosol | 1.1.1.35 | (SAG0318_RS114240 and unknown gene) or SAG0318_RS114240 | -
ECOAH6: 3-hydroxyacyl-CoA dehydratase (3-hydroxytetradecanoyl-CoA) | (S)-3-Hydroxytetradecanoyl-CoA <=> H2O + trans-Tetradec-2-enoyl-CoA | cytosol | 4.2.1.17 | WP_000667365.1 | -
HACD7: 3-hydroxyacyl-CoA dehydrogenase (3-oxohexadecanoyl-CoA) | 3-oxopalmitoyl-CoA(4-) + H+ + NADH <=> (S)-3-Hydroxyhexadecanoyl-CoA + NAD+ | cytosol | 1.1.1.35 | (unknown gene and SAG0318_RS114240) or SAG0318_RS114240 | -
ECOAH7: 3-hydroxyacyl-CoA dehydratase (3-hydroxyhexadecanoyl-CoA) | (S)-3-Hydroxyhexadecanoyl-CoA <=> H2O + trans-Hexadec-2-enoyl-CoA | cytosol | 4.2.1.17 | WP_000667365.1 | -
HADPCOADH3: 3-hydroxyadipyl-CoA dehydrogenase (NADH) | (3S)-3-Hydroxyadipyl-CoA + NAD+ => H+ + NADH + 3-Oxoadipyl-CoA | cytosol | 1.1.1.35 | (SAG0318_RS114240 and unknown gene) or SAG0318_RS114240 | -
KAS14: beta-ketoacyl-ACP synthase | Acetyl-ACP + H+ + Malonyl-[acyl-carrier protein] => acyl carrier protein + Acetoacetyl-ACP + CO2 | cytosol | 2.3.1.41 | (SAG0318_RS116875 or SAG0318_RS120810) and SAG0318_RS120785 | -
3OAR40: 3-oxoacyl-[acyl-carrier-protein] reductase (n-C4:0) | Acetoacetyl-ACP + H+ + NADPH <=> (3R)-3-Hydroxyacyl-[acyl-carrier protein] + NADP+ | cytosol | 1.1.1.100 | SAG0318_RS116910 or SAG0318_RS120805 | -
3HAD40: 3-hydroxyacyl-[acyl-carrier-protein] dehydratase (n-C4:0) | (3R)-3-Hydroxyacyl-[acyl-carrier protein] => But-2-enoyl-[acyl-carrier protein] + H2O | cytosol | 4.2.1.59 | - | -
EAR40x: enoyl-[acyl-carrier-protein] reductase (NADH) (n-C4:0) | But-2-enoyl-[acyl-carrier protein] + H+ + NADH => Butyryl-ACP (n-C4:0ACP) + NAD+ | cytosol | 1.3.1.9 | - | -
3OAS60: 3-oxoacyl-[acyl-carrier-protein] synthase (n-C6:0) | Butyryl-ACP (n-C4:0ACP) + H+ + Malonyl-[acyl-carrier protein] => 3-Oxohexanoyl-[acyl-carrier protein] + acyl carrier protein + CO2 | cytosol | 2.3.1.41 | SAG0318_RS120785 and (SAG0318_RS116875 or SAG0318_RS120810) | -
3OAR60: 3-oxoacyl-[acyl-carrier-protein] reductase (n-C6:0) | 3-Oxohexanoyl-[acyl-carrier protein] + H+ + NADPH <=> (R)-3-Hydroxyhexanoyl-[acyl-carrier protein] + NADP+ | cytosol | 1.1.1.100 | SAG0318_RS120805 or SAG0318_RS116910 | -
3HAD60: 3-hydroxyacyl-[acyl-carrier-protein] dehydratase (n-C6:0) | (R)-3-Hydroxyhexanoyl-[acyl-carrier protein] => H2O + trans-Hex-2-enoyl-[acyl-carrier protein] | cytosol | 4.2.1.59 | - | -
EAR60x: enoyl-[acyl-carrier-protein] reductase (NADH) (n-C6:0) | H+ + NADH + trans-Hex-2-enoyl-[acyl-carrier protein] => Hexanoyl-ACP (n-C6:0ACP) + NAD+ | cytosol | 1.3.1.9 | - | -
3OAS80: 3-oxoacyl-[acyl-carrier-protein] synthase (n-C8:0) | H+ + Hexanoyl-ACP (n-C6:0ACP) + Malonyl-[acyl-carrier protein] => 3-Oxooctanoyl-[acyl-carrier protein] + acyl carrier protein + CO2 | cytosol | 2.3.1.41 | (SAG0318_RS116875 or SAG0318_RS120810) and SAG0318_RS120785 | -
3OAR80: 3-oxoacyl-[acyl-carrier-protein] reductase (n-C8:0) | 3-Oxooctanoyl-[acyl-carrier protein] + H+ + NADPH <=> (R)-3-Hydroxyoctanoyl-[acyl-carrier protein] + NADP+ | cytosol | 1.1.1.100 | SAG0318_RS116910 or SAG0318_RS120805 | -
3HAD80: 3-hydroxyacyl-[acyl-carrier-protein] dehydratase (n-C8:0) | (R)-3-Hydroxyoctanoyl-[acyl-carrier protein] => H2O + trans-Oct-2-enoyl-[acyl-carrier protein] | cytosol | 4.2.1.59 | - | -
EAR80x: enoyl-[acyl-carrier-protein] reductase (NADH) (n-C8:0) | H+ + NADH + trans-Oct-2-enoyl-[acyl-carrier protein] => NAD+ + Octanoyl-ACP (n-C8:0ACP) | cytosol | 1.3.1.9 | - | -
3OAS100: 3-oxoacyl-[acyl-carrier-protein] synthase (n-C10:0) | H+ + Malonyl-[acyl-carrier protein] + Octanoyl-ACP (n-C8:0ACP) => 3-Oxodecanoyl-[acyl-carrier protein] + acyl carrier protein + CO2 | cytosol | 2.3.1.41 | SAG0318_RS120785 and (SAG0318_RS120810 or SAG0318_RS116875) | -
3OAR100: 3-oxoacyl-[acyl-carrier-protein] reductase (n-C10:0) | 3-Oxodecanoyl-[acyl-carrier protein] + H+ + NADPH <=> (R)-3-Hydroxydecanoyl-[acyl-carrier protein] + NADP+ | cytosol | 1.1.1.100 | SAG0318_RS116910 or SAG0318_RS120805 | -
3HAD100: 3-hydroxyacyl-[acyl-carrier-protein] dehydratase (n-C10:0) | (R)-3-Hydroxydecanoyl-[acyl-carrier protein] => H2O + trans-Dec-2-enoyl-[acyl-carrier protein] | cytosol | 4.2.1.59 | - | -
EAR100x: enoyl-[acyl-carrier-protein] reductase (NADH) (n-C10:0) | H+ + NADH + trans-Dec-2-enoyl-[acyl-carrier protein] => Decanoyl-ACP (n-C10:0ACP) + NAD+ | cytosol | 1.3.1.9 | - | -
3OAS120: 3-oxoacyl-[acyl-carrier-protein] synthase (n-C12:0) | Decanoyl-ACP (n-C10:0ACP) + H+ + Malonyl-[acyl-carrier protein] => 3-Oxododecanoyl-[acyl-carrier protein] + acyl carrier protein + CO2 | cytosol | 2.3.1.41 | (SAG0318_RS120810 or SAG0318_RS116875) and SAG0318_RS120785 | -
3OAR120: 3-oxoacyl-[acyl-carrier-protein] reductase (n-C12:0) | 3-Oxododecanoyl-[acyl-carrier protein] + H+ + NADPH <=> (R)-3-Hydroxydodecanoyl-[acyl-carrier protein] + NADP+ | cytosol | 1.1.1.100 | SAG0318_RS120805 or SAG0318_RS116910 | -
3HAD120: 3-hydroxyacyl-[acyl-carrier-protein] dehydratase (n-C12:0) | (R)-3-Hydroxydodecanoyl-[acyl-carrier protein] => H2O + trans-Dodec-2-enoyl-[acyl-carrier protein] | cytosol | 4.2.1.59 | - | -
EAR120x: enoyl-[acyl-carrier-protein] reductase (NADH) (n-C12:0) | H+ + NADH + trans-Dodec-2-enoyl-[acyl-carrier protein] => Dodecanoyl-ACP (n-C12:0ACP) + NAD+ | cytosol | 1.3.1.9 | - | -
3OAS140: 3-oxoacyl-[acyl-carrier-protein] synthase (n-C14:0) | Dodecanoyl-ACP (n-C12:0ACP) + H+ + Malonyl-[acyl-carrier protein] => 3-Oxotetradecanoyl-[acyl-carrier protein] + acyl carrier protein + CO2 | cytosol | 2.3.1.41 | (SAG0318_RS116875 or SAG0318_RS120810) and SAG0318_RS120785 | -
3OAR140: 3-oxoacyl-[acyl-carrier-protein] reductase (n-C14:0) | 3-Oxotetradecanoyl-[acyl-carrier protein] + H+ + NADPH <=> (R)-3-Hydroxytetradecanoyl-[acyl-carrier protein] + NADP+ | cytosol | 1.1.1.100 | SAG0318_RS116910 or SAG0318_RS120805 | -
3HAD140: 3-hydroxyacyl-[acyl-carrier-protein] dehydratase (n-C14:0) | (R)-3-Hydroxytetradecanoyl-[acyl-carrier protein] => H2O + trans-Tetradec-2-enoyl-[acyl-carrier protein] | cytosol | 4.2.1.59 | - | -
EAR140x: enoyl-[acyl-carrier-protein] reductase (NADH) (n-C14:0) | H+ + NADH + trans-Tetradec-2-enoyl-[acyl-carrier protein] => Myristoyl-ACP (n-C14:0ACP) + NAD+ | cytosol | 1.3.1.9 | - | -
3OAS160: 3-oxoacyl-[acyl-carrier-protein] synthase (n-C16:0) | H+ + Malonyl-[acyl-carrier protein] + Myristoyl-ACP (n-C14:0ACP) => 3-Oxohexadecanoyl-[acyl-carrier protein] + acyl carrier protein + CO2 | cytosol | 2.3.1.41 | SAG0318_RS120785 and (SAG0318_RS120810 or SAG0318_RS116875) | -
3OAR160: 3-oxoacyl-[acyl-carrier-protein] reductase (n-C16:0) | 3-Oxohexadecanoyl-[acyl-carrier protein] + H+ + NADPH <=> R-3-hydroxypalmitoyl-[acyl-carrier protein] + NADP+ | cytosol | 1.1.1.100 | SAG0318_RS120805 or SAG0318_RS116910 | -
3HAD160: 3-hydroxyacyl-[acyl-carrier-protein] dehydratase (n-C16:0) | R-3-hydroxypalmitoyl-[acyl-carrier protein] => H2O + trans-Hexadec-2-enoyl-[acyl-carrier protein] | cytosol | 4.2.1.59 | - | -
EAR160x: enoyl-[acyl-carrier-protein] reductase (NADH) (n-C16:0) | H+ + NADH + trans-Hexadec-2-enoyl-[acyl-carrier protein] => NAD+ + Palmitoyl-ACP (n-C16:0ACP) | cytosol | 1.3.1.9 | - | -
3OAS180: 3-oxoacyl-[acyl-carrier-protein] synthase (n-C18:0) | H+ + Malonyl-[acyl-carrier protein] + Palmitoyl-ACP (n-C16:0ACP) => 3-Oxooctadecanoyl-[acyl-carrier protein] + acyl carrier protein + CO2 | cytosol | 2.3.1.41 | SAG0318_RS120785 and (SAG0318_RS116875 or SAG0318_RS120810) | -
3OAR180: 3-oxoacyl-[acyl-carrier-protein] reductase (n-C18:0) | 3-Oxooctadecanoyl-[acyl-carrier protein] + H+ + NADPH <=> (R)-3-Hydroxyoctadecanoyl-[acyl-carrier protein] + NADP+ | cytosol | 1.1.1.100 | SAG0318_RS116910 or SAG0318_RS120805 | -
3HAD180: 3-hydroxyacyl-[acyl-carrier-protein] dehydratase (n-C18:0) | (R)-3-Hydroxyoctadecanoyl-[acyl-carrier protein] => H2O + trans-octadec-2-enoyl-[acyl-carrier protein] | cytosol | 4.2.1.59 | - | -
EAR180x: enoyl-[acyl-carrier-protein] reductase (NADH) (n-C18:0) | H+ + NADH + trans-octadec-2-enoyl-[acyl-carrier protein] => NAD+ + Octadecanoyl-ACP (n-C18:0ACP) | cytosol | 1.3.1.9 | - | -